One subsystem of ecoli_k12_genome (kshitijtandon/fisabio-gapseq-workshop), a genome-scale metabolic model of an organism or community that the file does not name: 3 reactions and 1 gene.

1. rxn03721, EC 3.1.8.1
   H2O + DNTP <-> H+ + PNP + DETP  (cytosol)
   Genes: NP_418289.1

2. rxn03837, EC 3.1.8.1
   H2O + Paraoxon <-> H+ + PNP + Diethylphosphoric acid  (cytosol)
   Genes: NP_418289.1

3. rxn11584, EC 3.1.8.1
   H2O + Aryl dialkyl phosphate <-> H+ + Phenol + Dialkyl phosphate  (cytosol)
   Genes: NP_418289.1

Subsystem: parathion degradation